Vitamin E metabolism in Homo sapiens
Subsystem of blankName (saracardoso/Metabolic_Models), a genome-scale metabolic model of Homo sapiens. It holds 45 reactions and 55 genes.

1. MAR06426, EC 1.14.13.30
   alpha-tocotrienol + H+ + NADPH + O2 => 13-hydroxy-alpha-tocotrienol + H2O + NADP+  (cytosol)
   Genes: CYP4F11 or CYP4F22 or CYP4F2 or CYP4F8 or CYP4F3
   Evidence: PMID 11997390, 10191290, 12368403, 11997390, 10191290, 12368403
   MetaNetX MNXR103914

2. MAR06428, EC 1.14.13.30
   13-hydroxy-alpha-tocotrienol + H+ + 2 NADPH + 2 O2 => 13-carboxy-alpha-tocotrienol + 3 H2O + 2 NADP+  (cytosol)
   Genes: CYP4F11 or CYP4F22 or CYP4F2 or CYP4F8 or CYP4F3
   Evidence: PMID 10191290, 11997390, 12368403, 11997390, 12368403, 10191290
   MetaNetX MNXR103886

3. MAR06427, EC 1.14.13.30
   alpha-tocotrienol + H+ + NADPH + O2 => 13-hydroxy-alpha-tocotrienol + H2O + NADP+  (endoplasmic reticulum)
   Genes: CYP4F11 or CYP4F22 or CYP4F2 or CYP4F8 or CYP4F3
   Evidence: PMID 11997390, 10191290, 12368403, 11997390, 10191290, 12368403
   MetaNetX MNXR103914 Closed in the default model.

4. MAR06429, EC 1.14.13.30
   13-hydroxy-alpha-tocotrienol + H+ + 2 NADPH + 2 O2 => 13-carboxy-alpha-tocotrienol + 3 H2O + 2 NADP+  (endoplasmic reticulum)
   Genes: CYP4F11 or CYP4F22 or CYP4F2 or CYP4F8 or CYP4F3
   Evidence: PMID 10191290, 11997390, 12368403, 11997390, 12368403, 10191290
   MetaNetX MNXR103886 Closed in the default model.

5. MAR06432, EC 1.1.1.35, 1.3.3.6, 2.3.1.154, 2.3.1.16, 3.1.2.2, 4.2.1.17, 5.1.99.4, 6.2.1.-
   13-carboxy-alpha-tocotrienol + ATP + CoA + 2 H2O + NAD+ => 11-carboxy-alpha-tocotrienol + AMP + 2 H+ + NADH + PPi + propanoyl-CoA  (mitochondria)
   Genes: ACAA1 or HSD17B10 or HADHA or ACOX3 or ACOT7 or ACOT8 or ACOT2 or ECHS1 or SLC27A1 or HSD17B4 or BAAT or HADHB or HADH or SLC27A2 or SLC27A3 or AASDH or ACOX1 or ACSF2 or SLC27A4 or ACAA2 or ACSF3 or ACOT4 or ACOT1 or AMACR

6. MAR06433, EC 1.1.1.35, 1.3.1.34, 1.3.3.6, 2.3.1.16, 3.1.2.2, 3.1.2.27, 4.2.1.17, 5.1.99.4, 5.3.3.8, 6.2.1.-
   11-carboxy-alpha-tocotrienol + ATP + CoA + 2 H2O + NAD+ + O2 => 9-carboxy-alpha-tocotrienol + acetyl-CoA + AMP + 2 H+ + H2O2 + NADH + PPi  (mitochondria)
   Genes: ACAA1 or HSD17B10 or HADHA or ACOX3 or ACOT7 or ACOT8 or DECR1 or ACOT2 or ECHS1 or SLC27A1 or HSD17B4 or BAAT or HADHB or HADH or SLC27A2 or SLC27A3 or AASDH or ACOX1 or ACSF2 or SLC27A4 or ACAA2 or ECI1 or ACSF3 or ACOT4 or ACOT1 or ECI2 or AMACR or DECR2

7. MAR06434
   9-carboxy-alpha-tocotrienol + ATP + CoA + 2 H2O + NAD+ => 7-carboxy-alpha-tocotrienol + AMP + 2 H+ + NADH + PPi + propanoyl-CoA  (mitochondria)

8. MAR06435, EC 1.1.1.35, 1.3.1.34, 1.3.3.6, 2.3.1.16, 3.1.2.2, 3.1.2.27, 4.2.1.17, 5.1.99.4, 5.3.3.8, 6.2.1.-
   7-carboxy-alpha-tocotrienol + ATP + CoA + 2 H2O + O2 => 5-carboxy-alpha-chromanol + acetyl-CoA + AMP + H+ + H2O2 + PPi  (mitochondria)
   Genes: ACAA1 or HSD17B10 or HADHA or ACOX3 or ACOT7 or ACOT8 or DECR1 or ACOT2 or ECHS1 or SLC27A1 or HSD17B4 or BAAT or HADHB or HADH or SLC27A2 or SLC27A3 or AASDH or ACOX1 or ACSF2 or SLC27A4 or ACAA2 or ECI1 or ACSF3 or ACOT4 or ACOT1 or ECI2 or AMACR or DECR2

9. MAR06436, EC 1.1.1.35, 1.3.3.6, 2.3.1.154, 2.3.1.16, 3.1.2.2, 4.2.1.17, 5.1.99.4, 6.2.1.-
   5-carboxy-alpha-chromanol + ATP + CoA + 2 H2O + NAD+ + O2 => 3-carboxy-alpha-chromanol + AMP + 2 H+ + H2O2 + NADH + PPi + propanoyl-CoA  (mitochondria)
   Genes: ACAA1 or HSD17B10 or HADHA or ACOX3 or ACOT7 or ACOT8 or ACOT2 or ECHS1 or SLC27A1 or HSD17B4 or BAAT or HADHB or HADH or SLC27A2 or SLC27A3 or AASDH or ACOX1 or ACSF2 or SLC27A4 or ACAA2 or ACSF3 or ACOT4 or ACOT1 or AMACR

10. MAR06441, EC 1.14.13.30
   gamma-tocotrienol + H+ + NADPH + O2 => 13-hydroxy-gamma-tocotrienol + H2O + NADP+  (cytosol)
   Genes: CYP4F11 or CYP4F22 or CYP4F2 or CYP4F8 or CYP4F3
   Evidence: PMID 11997390, 10191290, 12368403, 11997390, 10191290, 12368403

11. MAR06443, EC 1.14.13.30
   13-hydroxy-gamma-tocotrienol + H+ + 2 NADPH + 2 O2 => 13-carboxy-gamma-tocotrienol + 3 H2O + 2 NADP+  (cytosol)
   Genes: CYP4F11 or CYP4F22 or CYP4F2 or CYP4F8 or CYP4F3
   Evidence: PMID 11997390, 10191290, 12368403, 11997390, 10191290, 12368403
   MetaNetX MNXR103906

12. MAR06442, EC 1.14.13.30
   gamma-tocotrienol + H+ + NADPH + O2 => 13-hydroxy-gamma-tocotrienol + H2O + NADP+  (endoplasmic reticulum)
   Genes: CYP4F11 or CYP4F22 or CYP4F2 or CYP4F8 or CYP4F3
   Evidence: PMID 11997390, 10191290, 12368403, 11997390, 10191290, 12368403 Closed in the default model.

13. MAR06444, EC 1.14.13.30
   13-hydroxy-gamma-tocotrienol + H+ + 2 NADPH + 2 O2 => 13-carboxy-gamma-tocotrienol + 3 H2O + 2 NADP+  (endoplasmic reticulum)
   Genes: CYP4F11 or CYP4F22 or CYP4F2 or CYP4F8 or CYP4F3
   Evidence: PMID 11997390, 10191290, 12368403, 11997390, 10191290, 12368403
   MetaNetX MNXR103906 Closed in the default model.

14. MAR06447
   13-carboxy-gamma-tocotrienol + ATP + CoA + 2 H2O + NAD+ => 11-carboxy-gamma-tocotrienol + AMP + 2 H+ + NADH + PPi + propanoyl-CoA  (mitochondria)

15. MAR06448, EC 1.1.1.35, 1.3.1.34, 1.3.3.6, 2.3.1.16, 3.1.2.2, 3.1.2.27, 4.2.1.17, 5.1.99.4, 5.3.3.8, 6.2.1.-
   11-carboxy-gamma-tocotrienol + ATP + CoA + 2 H2O + NAD+ + O2 => 9-carboxy-gamma-tocotrienol + acetyl-CoA + AMP + 2 H+ + H2O2 + NADH + PPi  (mitochondria)
   Genes: ACAA1 or HSD17B10 or HADHA or ACOX3 or ACOT7 or ACOT8 or DECR1 or ACOT2 or ECHS1 or SLC27A1 or HSD17B4 or BAAT or HADHB or HADH or SLC27A2 or SLC27A3 or AASDH or ACOX1 or ACSF2 or SLC27A4 or ACAA2 or ECI1 or ACSF3 or ACOT4 or ACOT1 or ECI2 or AMACR or DECR2

16. MAR06450, EC 1.1.1.35, 1.3.3.6, 2.3.1.154, 2.3.1.16, 3.1.2.2, 4.2.1.17, 5.1.99.4, 6.2.1.-
   9-carboxy-gamma-tocotrienol + ATP + CoA + 2 H2O + NAD+ => 7-carboxy-gamma-tocotrienol + AMP + 2 H+ + NADH + PPi + propanoyl-CoA  (mitochondria)
   Genes: ACAA1 or HSD17B10 or HADHA or ACOX3 or ACOT7 or ACOT8 or ACOT2 or ECHS1 or SLC27A1 or HSD17B4 or BAAT or HADHB or HADH or SLC27A2 or SLC27A3 or AASDH or ACOX1 or ACSF2 or SLC27A4 or ACAA2 or ACSF3 or ACOT4 or ACOT1 or AMACR

17. MAR06451, EC 1.1.1.35, 1.3.1.34, 1.3.3.6, 2.3.1.16, 3.1.2.2, 3.1.2.27, 4.2.1.17, 5.1.99.4, 5.3.3.8, 6.2.1.-
   7-carboxy-gamma-tocotrienol + ATP + CoA + 2 H2O + O2 => 5-carboxy-gamma-chromanol + acetyl-CoA + AMP + H+ + H2O2 + PPi  (mitochondria)
   Genes: ACAA1 or HSD17B10 or HADHA or ACOX3 or ACOT7 or ACOT8 or DECR1 or ACOT2 or ECHS1 or SLC27A1 or HSD17B4 or BAAT or HADHB or HADH or SLC27A2 or SLC27A3 or AASDH or ACOX1 or ACSF2 or SLC27A4 or ACAA2 or ECI1 or ACSF3 or ACOT4 or ACOT1 or ECI2 or AMACR or DECR2

18. MAR06453, EC 1.1.1.35, 1.3.3.6, 2.3.1.154, 2.3.1.16, 3.1.2.2, 4.2.1.17, 5.1.99.4, 6.2.1.-
   5-carboxy-gamma-chromanol + ATP + CoA + 2 H2O + NAD+ + O2 => AMP + gamma-carboxyethyl-hydroxychroman + 2 H+ + H2O2 + NADH + PPi + propanoyl-CoA  (mitochondria)
   Genes: ACAA1 or HSD17B10 or HADHA or ACOX3 or ACOT7 or ACOT8 or ACOT2 or ECHS1 or SLC27A1 or HSD17B4 or BAAT or HADHB or HADH or SLC27A2 or SLC27A3 or AASDH or ACOX1 or ACSF2 or SLC27A4 or ACAA2 or ACSF3 or ACOT4 or ACOT1 or AMACR

19. MAR06459
   5-nitro-gamma-tocopherol <=> gamma-tocopheroxyl-radical + nitrite  (cytosol)
   Evidence: PMID 11890747, 9789014
   MetaNetX MNXR103719

20. MAR06456
   gamma-tocopheroxyl-radical + H+ <=> gamma-tocopherol  (cytosol)
   Evidence: PMID 9789014

21. MAR06460
   5-nitro-gamma-tocopherol + H2O <=> gamma-tocopherol + H+ + peroxynitrite  (cytosol)
   Evidence: PMID 11890747
   MetaNetX MNXR103760

22. MAR06464, EC 1.14.13.30
   gamma-tocopherol + H+ + NADPH + O2 => 13-hydroxy-gamma-tocopherol + H2O + NADP+  (cytosol)
   Genes: CYP4F11 or CYP4F22 or CYP4F2 or CYP4F8 or CYP4F3
   Evidence: PMID 11997390
   Rhea 45113, 45112; MetaNetX MNXR103661

23. MAR06466, EC 1.14.13.30
   13-hydroxy-gamma-tocopherol + H+ + 2 NADPH + 2 O2 => 13-carboxy-gamma-tocopherol + 3 H2O + 2 NADP+  (cytosol)
   Genes: CYP4F11 or CYP4F22 or CYP4F2 or CYP4F8 or CYP4F3
   Evidence: PMID 11997390
   MetaNetX MNXR103666

24. RE3636C (MAR04007), EC 1.3.3.6
   gamma-tocopheroxyl-radical + H2O => 8alpha-hydroxy-gamma-tocopherone + H+  (cytosol)
   Evidence: PMID 10385606, 11722951, 9789014
   MetaNetX MNXR103991 Closed in the default model.

25. MAR06457
   8alpha-hydroxy-gamma-tocopherone => gamma-tocopheroxyl-radical + hydroxide  (cytosol)
   Evidence: PMID 10385606, 9789014, 11722951
   MetaNetX MNXR103991 Closed in the default model.

26. MAR06465, EC 1.14.13.30
   gamma-tocopherol + H+ + NADPH + O2 => 13-hydroxy-gamma-tocopherol + H2O + NADP+  (endoplasmic reticulum)
   Genes: CYP4F11 or CYP4F22 or CYP4F2 or CYP4F8 or CYP4F3
   Evidence: PMID 11997390
   Rhea 45113, 45112; MetaNetX MNXR103661 Closed in the default model.

27. MAR06467, EC 1.14.13.30
   13-hydroxy-gamma-tocopherol + H+ + 2 NADPH + 2 O2 => 13-carboxy-gamma-tocopherol + 3 H2O + 2 NADP+  (endoplasmic reticulum)
   Genes: CYP4F11 or CYP4F22 or CYP4F2 or CYP4F8 or CYP4F3
   Evidence: PMID 11997390
   MetaNetX MNXR103666 Closed in the default model.

28. MAR06470
   13-carboxy-gamma-tocopherol + ATP + CoA + 2 H2O + NAD+ + O2 => 11-carboxy-gamma-chromanol + AMP + 2 H+ + H2O2 + NADH + PPi + propanoyl-CoA  (mitochondria)

29. MAR06471, EC 1.1.1.35, 1.3.3.6, 2.3.1.154, 2.3.1.16, 3.1.2.2, 4.2.1.17, 5.1.99.4, 6.2.1.-
   11-carboxy-gamma-chromanol + ATP + CoA + 2 H2O + NAD+ + O2 => 9-carboxy-gamma-chromanol + acetyl-CoA + AMP + 2 H+ + H2O2 + NADH + PPi  (mitochondria)
   Genes: ACAA1 or HSD17B10 or HADHA or ACOX3 or ACOT7 or ACOT8 or ACOT2 or ECHS1 or SLC27A1 or HSD17B4 or BAAT or HADHB or HADH or SLC27A2 or SLC27A3 or AASDH or ACOX1 or ACSF2 or SLC27A4 or ACAA2 or ACSF3 or ACOT4 or ACOT1 or AMACR

30. MAR06472, EC 1.1.1.35, 1.3.3.6, 2.3.1.154, 2.3.1.16, 3.1.2.2, 4.2.1.17, 5.1.99.4, 6.2.1.-
   9-carboxy-gamma-chromanol + ATP + CoA + 2 H2O + NAD+ + O2 => 7-carboxy-gamma-chromanol + AMP + 2 H+ + H2O2 + NADH + PPi + propanoyl-CoA  (mitochondria)
   Genes: ACAA1 or HSD17B10 or HADHA or ACOX3 or ACOT7 or ACOT8 or ACOT2 or ECHS1 or SLC27A1 or HSD17B4 or BAAT or HADHB or HADH or SLC27A2 or SLC27A3 or AASDH or ACOX1 or ACSF2 or SLC27A4 or ACAA2 or ACSF3 or ACOT4 or ACOT1 or AMACR

31. MAR06473, EC 1.1.1.35, 1.3.3.6, 2.3.1.154, 2.3.1.16, 3.1.2.2, 4.2.1.17, 5.1.99.4, 6.2.1.-
   7-carboxy-gamma-chromanol + ATP + CoA + 2 H2O + NAD+ + O2 => 5-carboxy-gamma-chromanol + acetyl-CoA + AMP + 2 H+ + H2O2 + NADH + PPi  (mitochondria)
   Genes: ACAA1 or HSD17B10 or HADHA or ACOX3 or ACOT7 or ACOT8 or ACOT2 or ECHS1 or SLC27A1 or HSD17B4 or BAAT or HADHB or HADH or SLC27A2 or SLC27A3 or AASDH or ACOX1 or ACSF2 or SLC27A4 or ACAA2 or ACSF3 or ACOT4 or ACOT1 or AMACR

32. MAR06476, EC 1.14.13.30
   alpha-tocopherol + H+ + NADPH + O2 => 13-hydroxy-alpha-tocopherol + H2O + NADP+  (cytosol)
   Genes: CYP4F11 or CYP4F22 or CYP4F2 or CYP4F8 or CYP4F3
   Evidence: PMID 11997390
   MetaNetX MNXR103665

33. MAR06478, EC 1.14.13.30
   13-hydroxy-alpha-tocopherol + H+ + 2 NADPH + 2 O2 => 13-carboxy-alpha-tocopherol + 3 H2O + 2 NADP+  (cytosol)
   Genes: CYP4F11 or CYP4F22 or CYP4F2 or CYP4F8 or CYP4F3
   Evidence: PMID 11997390
   MetaNetX MNXR103662

34. MAR06500
   alpha-tocopheryl hydroquinone [cytosol] + ubiquinone [mitochondria] => alpha-tocopheryl quinone [cytosol] + ubiquinol [mitochondria]
   Evidence: PMID 9223282, 9223282
   MetaNetX MNXR103652 Closed in the default model.

35. MAR06477, EC 1.14.13.30
   alpha-tocopherol + H+ + NADPH + O2 => 13-hydroxy-alpha-tocopherol + H2O + NADP+  (endoplasmic reticulum)
   Genes: CYP4F11 or CYP4F22 or CYP4F2 or CYP4F8 or CYP4F3
   Evidence: PMID 11997390
   MetaNetX MNXR103665 Closed in the default model.

36. MAR06479, EC 1.14.13.30
   13-hydroxy-alpha-tocopherol + H+ + 2 NADPH + 2 O2 => 13-carboxy-alpha-tocopherol + 3 H2O + 2 NADP+  (endoplasmic reticulum)
   Genes: CYP4F11 or CYP4F22 or CYP4F2 or CYP4F8 or CYP4F3
   Evidence: PMID 11997390
   MetaNetX MNXR103662 Closed in the default model.

37. MAR06482
   13-carboxy-alpha-tocopherol + ATP + CoA + 2 H2O + NAD+ + O2 => 11-carboxy-alpha-chromanol + AMP + 2 H+ + H2O2 + NADH + PPi + propanoyl-CoA  (mitochondria)

38. MAR06484, EC 1.1.1.35, 1.3.3.6, 2.3.1.154, 2.3.1.16, 3.1.2.2, 4.2.1.17, 5.1.99.4, 6.2.1.-
   11-carboxy-alpha-chromanol + ATP + CoA + 2 H2O + NAD+ + O2 => 9-carboxy-alpha-chromanol + acetyl-CoA + AMP + 2 H+ + H2O2 + NADH + PPi  (mitochondria)
   Genes: ACAA1 or HSD17B10 or HADHA or ACOX3 or ACOT7 or ACOT8 or ACOT2 or ECHS1 or SLC27A1 or HSD17B4 or BAAT or HADHB or HADH or SLC27A2 or SLC27A3 or AASDH or ACOX1 or ACSF2 or SLC27A4 or ACAA2 or ACSF3 or ACOT4 or ACOT1 or AMACR

39. MAR06486, EC 1.1.1.35, 1.3.3.6, 2.3.1.154, 2.3.1.16, 3.1.2.2, 4.2.1.17, 5.1.99.4, 6.2.1.-
   9-carboxy-alpha-chromanol + ATP + CoA + 2 H2O + NAD+ + O2 => 7-carboxy-alpha-chromanol + AMP + 2 H+ + H2O2 + NADH + PPi + propanoyl-CoA  (mitochondria)
   Genes: ACAA1 or HSD17B10 or HADHA or ACOX3 or ACOT7 or ACOT8 or ACOT2 or ECHS1 or SLC27A1 or HSD17B4 or BAAT or HADHB or HADH or SLC27A2 or SLC27A3 or AASDH or ACOX1 or ACSF2 or SLC27A4 or ACAA2 or ACSF3 or ACOT4 or ACOT1 or AMACR

40. MAR06488
   7-carboxy-alpha-chromanol + ATP + CoA + 2 H2O + NAD+ + O2 => 5-carboxy-alpha-chromanol + acetyl-CoA + AMP + 2 H+ + H2O2 + NADH + PPi  (mitochondria)

41. RE2327C (MAR03047), EC 1.14.99.10
   alpha-tocopheryl hydroquinone + ubiquinone => alpha-tocopheryl quinone + ubiquinol  (cytosol)
   Evidence: PMID 9223282
   MetaNetX MNXR103652 Closed in the default model.

42. MAR06490, EC 2.4.1.17
   gamma-carboxyethyl-hydroxychroman + UDP-glucuronate => gamma-CEHC-glucuronide + UDP  (cytosol)
   Genes: UGT2B10 or UGT2A3 or UGT2B28 or UGT3A1 or UGT2B4 or UGT1A6 or UGT3A2 or UGT2B7 or UGT2A1 or UGT2B15 or UGT2B17 or UGT2B11 or UGT1A5 or UGT1A9 or UGT1A1 or UGT1A8 or UGT1A10 or UGT1A3 or UGT1A7 or UGT1A4
   Evidence: PMID 10191290 Closed in the default model.

43. MAR06492, EC 3.2.1.31
   gamma-CEHC-glucuronide + H2O <=> gamma-carboxyethyl-hydroxychroman + glucuronate + H+  (cytosol)
   Genes: KL or GUSB
   Evidence: PMID 10191290, 10191290

44. MAR06495, EC 2.4.1.17
   3-carboxy-alpha-chromanol + UDP-glucuronate => alpha-CEHC-glucuronide + UDP  (cytosol)
   Genes: UGT2B10 or UGT2A3 or UGT2B28 or UGT3A1 or UGT2B4 or UGT1A6 or UGT3A2 or UGT2B7 or UGT2A1 or UGT2B15 or UGT2B17 or UGT2B11 or UGT1A5 or UGT1A9 or UGT1A1 or UGT1A8 or UGT1A10 or UGT1A3 or UGT1A7 or UGT1A4
   Evidence: PMID 10191290 Closed in the default model.

45. MAR06496, EC 3.2.1.31
   alpha-CEHC-glucuronide + H2O => 3-carboxy-alpha-chromanol + glucuronate + H+  (cytosol)
   Genes: KL or GUSB
   Evidence: PMID 10191290, 11818531, 11087858, 10690708 Closed in the default model.

Genes: CYP4F11, CYP4F22, CYP4F2, CYP4F8, CYP4F3, ACAA1, HSD17B10, HADHA, ACOX3, ACOT7, ACOT8, ACOT2, ECHS1, SLC27A1, HSD17B4, BAAT, HADHB, HADH, SLC27A2, SLC27A3, AASDH, ACOX1, ACSF2, SLC27A4, ACAA2, ACSF3, ACOT4, ACOT1, AMACR, DECR1, ECI1, ECI2, DECR2, UGT2B10, UGT2A3, UGT2B28, UGT3A1, UGT2B4, UGT1A6, UGT3A2, UGT2B7, UGT2A1, UGT2B15, UGT2B17, UGT2B11, UGT1A5, UGT1A9, UGT1A1, UGT1A8, UGT1A10, UGT1A3, UGT1A7, UGT1A4, KL, GUSB